One subsystem of AGORA2 Streptococcus agalactiae CCUG 49100, a genome-scale metabolic model of Streptococcus agalactiae CCUG 49100, version 2.01: 29 reactions and 28 genes.

- chorismate + L-glutamine -> 4-amino-4-deoxychorismate + L-glutamate in the cytosol. 4-amino-4-deoxychorismate synthase (EC 2.6.1.85), encoded by 1105271.3.1169_21.peg or 1105271.3.543_22.peg. MetaNetX MNXR30623.
- 4-amino-4-deoxychorismate -> 4-Aminobenzoate + H+ + Pyruvate in the cytosol. 4-aminobenzoate synthase (EC 4.1.3.38), encoded by 1105271.3.543_22.peg. MetaNetX MNXR467.
- 2-Amino-4-hydroxy-6-hydroxymethyl-7,8-dihydropteridine + 4-Aminobenzoate -> Dihydropteroate + H2O in the cytosol. dihydropteroate synthase (EC 2.5.1.15), encoded by (folP [WP_000690157.1] or SAG0080_RS113150) or WP_000772013.1. MetaNetX MNXR1587.
- ATP + Dihydropteroate + L-glutamate -> ADP + 7,8-Dihydrofolate + H+ + phosphate in the cytosol. dihydrofolate synthase (EC 6.3.2.12), encoded by 1105271.3.1647_11_19.peg. MetaNetX MNXR32670.
- 7,8-Dihydrofolate + NADP+ <-> Folate + NADPH in the cytosol. dihydrofolate reductase (EC 1.5.1.3), encoded by SAG0080_RS119425 or WP_000358401.1 or QOR44_RS06445 [WP_000166043.1]. MetaNetX MNXR2269.
- 7,8-Dihydrofolate + H+ + NADPH <-> NADP+ + 5,6,7,8-Tetrahydrofolate in the cytosol. Dihydrofolate Reductase (EC 1.5.1.3), encoded by 1105271.3.338_12.peg. Rhea 15012; KEGG R00939; MetaNetX MNXR97401.
- 5-formyltetrahydrofolate(2-) + L-glutamate <-> H+ + N-Formyl-L-glutamate + 5,6,7,8-Tetrahydrofolate in the cytosol. 5-Formyltetrahydrofolate:L-glutamate N-formiminotransferase, encoded by SAG0080_RS114785 or fmt [WP_000163893.1].
- ATP + L-glutamate + 5,6,7,8-Tetrahydrofolate -> ADP + H+ + phosphate + Tetrahydrofolyl-[Glu](2) in the cytosol. TetrahydrofolateL-glutamate gamma-ligase (ADP-forming) (EC 6.3.2.17), encoded by 1105271.3.1647_11_19.peg. MetaNetX MNXR82872.
- ATP + Formate + 5,6,7,8-Tetrahydrofolate -> 10-Formyltetrahydrofolate + ADP + phosphate in the cytosol. Formate-Tetrahydrofolate Ligase (EC 6.3.2.17), encoded by WP_017646358.1 or SAG0080_RS112875. MetaNetX MNXR2319.
- 10-Formyltetrahydrofolate + ATP + 4 L-glutamate -> 10-formyltetrahydrofolate-[Glu](5) + ADP + 3 H2O + H+ + phosphate in the cytosol. Folylpolyglutamate Synthetase (10Fthf) (EC 6.3.2.17), encoded by (SAG0080_RS113140 or WP_000222113.1) and SAG0080_RS113140. MetaNetX MNXR81305.
- H2O + 5,10-Methenyltetrahydrofolate <-> 10-Formyltetrahydrofolate + H+ in the cytosol. Methenyltetrahydrofolate Cyclohydrolase (EC 3.5.4.9), encoded by (SAG0080_RS112875 or WP_017646358.1) or (SAG0080_RS115550 and SAG0080_RS115550). Rhea 23703; KEGG R01655; MetaNetX MNXR101748.
- 5-Formiminotetrahydrofolate + L-glutamate <-> N-Formimidoyl-L-glutamate + H+ + 5,6,7,8-Tetrahydrofolate in the cytosol. Glutamate formiminotransferase (EC 2.1.2.5) @ Glutamate formyltransferase, encoded by fmt [WP_000163893.1] or SAG0080_RS114785. MetaNetX MNXR32839.
- Glycine + NAD+ + 5,6,7,8-Tetrahydrofolate -> CO2 + 5,10-Methylenetetrahydrofolate + NADH + Ammonium in the cytosol. Glycine Cleavage System (EC 2.1.2.10), encoded by WP_000685109.1 or SAG0080_RS120535. MetaNetX MNXR83036.
- 5-Methyltetrahydrofolate + NADP+ <-> 2 H+ + 5,10-Methylenetetrahydrofolate + NADPH in the cytosol. methylenetetrahydrofolate reductase NADPH2 (EC 1.5.1.20), encoded by SAG0080_RS113380. MetaNetX MNXR3645.
- 5,10-Methylenetetrahydrofolate + NADP+ <-> 5,10-Methenyltetrahydrofolate + NADPH in the cytosol. Methylenetetrahydrofolate Dehydrogenase (NADP) (EC 1.5.1.5), encoded by SAG0080_RS115550 and SAG0080_RS115550. Rhea 22815; KEGG R01220; MetaNetX MNXR101749.
- 5-formyltetrahydrofolate(2-) + H+ <-> H2O + 5,10-Methenyltetrahydrofolate in the cytosol. aminomethyltransferase, encoded by SAG0080_RS120535 or WP_000685109.1. MetaNetX MNXR2272.
- N2-Formyl-N1-(5-phospho-D-ribosyl)glycinamide + 2 H+ + 5,6,7,8-Tetrahydrofolate <-> N1-(5-Phospho-D-ribosyl)glycinamide + H2O + 5,10-Methenyltetrahydrofolate in the cytosol. rxn03005, encoded by WP_000685109.1 or SAG0080_RS120535.
- 2-Amino-4-hydroxy-6-hydroxymethyl-7,8-dihydropteridine diphosphate + 4-Aminobenzoate -> Dihydropteroate + Diphosphate in the cytosol. dihydropteroate synthase (EC 2.5.1.15), encoded by 1105271.3.1645.peg. MetaNetX MNXR69004.
- 7,8-dihydroneopterin 3-triphosphate(4-) + 3 H2O -> Dihydroneopterin + 2 H+ + 3 phosphate in the cytosol. alkaline phosphatase (Dihydroneopterin) (EC 3.1.3.1), encoded by QOR44_RS06790 [WP_000721261.1]. MetaNetX MNXR603.
- Dihydroneopterin -> 2-Amino-4-hydroxy-6-hydroxymethyl-7,8-dihydropteridine + glycolaldehyde in the cytosol. dihydroneopterin aldolase (EC 4.1.2.25), encoded by 1105271.3.1644_7.peg. MetaNetX MNXR1567.
- 2-Amino-4-hydroxy-6-hydroxymethyl-7,8-dihydropteridine + ATP -> 2-Amino-4-hydroxy-6-hydroxymethyl-7,8-dihydropteridine diphosphate + AMP + H+ in the cytosol. 2-amino-4-hydroxy-6-hydroxymethyldihydropteridine diphosphokinase (EC 2.7.6.3), encoded by 1105271.3.1643.peg. MetaNetX MNXR55638.
- meso-2,6-Diaminoheptanedioate + H2O + NADP+ <-> H+ + L-2-Amino-6-oxopimelate + NADPH + Ammonium in the cytosol. Meso-diaminopimelate D-dehydrogenase (EC 1.4.1.16), encoded by WP_000200448.1. MetaNetX MNXR93769.
- 7,8-dihydroneopterin 3-triphosphate(4-) + H2O -> Dihydroneopterin monophosphate + H+ + Diphosphate in the cytosol. Dihydroneopterin triphosphate pyrophosphatase (EC 3.6.1.-), no gene assigned. MetaNetX MNXR1717.
- Dihydroneopterin monophosphate + H2O -> Dihydroneopterin + phosphate in the cytosol. Dihydroneopterin monophosphate dephosphorylase (EC 3.6.1.-), no gene assigned. MetaNetX MNXR1716.
- 5-formyltetrahydrofolate(2-) + ATP -> ADP + 5,10-Methenyltetrahydrofolate + phosphate in the cytosol. 5-Formethyltetrahydrofolate Cyclo-Ligase (EC 6.3.3.2), encoded by QOR44_RS02240 [WP_000412414.1] or SAG0080_RS119885. Rhea 10491; KEGG R02301; MetaNetX MNXR99668.
- GTP + H2O -> Formamidopyrimidine nucleoside triphosphate in the cytosol. GTP 7, 8-8, 9-Dihydrolase (EC 3.5.4.16), encoded by SAG0080_RS113145. MetaNetX MNXR2834.
- Formamidopyrimidine nucleoside triphosphate + H2O -> 2,5-Diaminopyrimidine nucleoside triphosphate + Formate + H+ in the cytosol. Formamidopyrimidine Nucleoside Triphosphate 7, 8-8, 9-Dihydrolase (EC 3.5.4.16), encoded by SAG0080_RS113145. MetaNetX MNXR85297.
- 2,5-Diaminopyrimidine nucleoside triphosphate -> 2,5-Diamino-6-(5-triphosphoryl-3,4-trihydroxy-2-oxopentyl)- amino-4-oxopyrimidine in the cytosol. GTP 7, 8-8, 9-Dihydrolase (EC 3.5.4.16), encoded by SAG0080_RS113145. MetaNetX MNXR74388.
- 7,8-dihydroneopterin 3-triphosphate(4-) + H2O -> 2,5-Diamino-6-(5-triphosphoryl-3,4-trihydroxy-2-oxopentyl)- amino-4-oxopyrimidine in the cytosol. 2-Amino-4-Hydroxy-6- (Erythro-1, 2, 3-Trihydroxypropyl) Dihydropteridine Triphosphate 7, 8-8, 9-Dihydrolase (EC 3.5.4.16), encoded by SAG0080_RS113145. MetaNetX MNXR74304.

Subsystem: Folate metabolism